ammonia assimilation cycle II in an organism or community that the file does not name
Subsystem of GCA_009680455.1 (dienerlab/2026_strain_course), a genome-scale metabolic model of an organism or community that the file does not name. It holds 5 reactions and 8 genes.

1. glutamine synthetase, putative, EC 6.3.1.2
   NH3 + ATP + Undecaprenyl-diphospho-N-acetylmuramoyl-(N-acetylglucosamine)-L-alanyl-D-glutamyl-L-lysyl-D-alanyl-D-alanine -> Phosphate + H+ + ADP + Undecaprenyl-diphospho-N-acetylmuramoyl-(N-acetylglucosamine)-L-alanyl-D-glutaminyl-L-lysyl-D-alanyl-D-alanine  (cytosol)
   Genes: WKRD01000008_1_137 or WKRD01000014_1_14

2. glutamine synthetase, putative, EC 6.3.1.2
   NH3 + ATP + Undecaprenyl-diphospho-N-acetylmuramoyl--N-acetylglucosamine-L-ala-D-glu-meso-2-6-diaminopimeloyl-D-ala-D-ala -> Phosphate + H+ + ADP + Undecaprenyl-diphospho-N-acetylmuramoyl-(N-acetylglucosamine)-L-alanyl-D-glutaminyl-meso-2,6-diaminopimeloyl-D-alanyl-D-alanine  (cytosol)
   Genes: WKRD01000008_1_137 or WKRD01000014_1_14

3. L-Glutamate:NADP+ oxidoreductase (deaminating), EC 1.4.1.3, 1.4.1.4
   H2O + NADP + L-Glutamate <-> H+ + NH3 + NADPH + 2-Oxoglutarate  (cytosol)
   Genes: ((WKRD01000001_1_224 or WKRD01000002_1_273 or WKRD01000005_1_57 or WKRD01000008_1_59) and WKRD01000002_1_274) or WKRD01000006_1_129

4. L-Glutamate:ferredoxin oxidoreductase (transaminating), EC 1.4.7.1
   2 H+ + 2-Oxoglutarate + L-Glutamine + 2 Reducedferredoxin -> 2 L-Glutamate + 2 Oxidizedferredoxin  (cytosol)
   Genes: WKRD01000002_1_274

5. L-Glutamate:ammonia ligase (ADP-forming), EC 6.3.1.2
   NH3 + ATP + L-Glutamate -> Phosphate + H+ + ADP + L-Glutamine  (cytosol)
   Genes: WKRD01000008_1_137 or WKRD01000014_1_14